One subsystem of modelPP_EST (edkerk/pcSecYeastSpecies), a genome-scale metabolic model of Komagataella phaffii GS115: 6212 reactions and 186 genes (part 11 of 29).
The model file names no subsystems; reactions are grouped by the subsystem or pathway that their identifiers have in BiGG, VMH, KEGG or MetaCyc, so a group may be only a fragment of its pathway.

2354. PAS_chr2-1_0140_Signal peptidase
   H2O [cytoplasm] + PAS_chr2-1_0140_translocate_3 [cytoplasm] → PAS_chr2-1_0140 [endoplasmic reticulum] + PAS_chr2-1_0140_sp [endoplasmic reticulum]

2355. PAS_chr2-1_0140_export sp to cytosol
   PAS_chr2-1_0140_sp [endoplasmic reticulum] → PAS_chr2-1_0140_sp [cytoplasm]

2356. PAS chr2-1 0140 OG M1 ERADM sec Sbh1p Sss1p Ssh1p Cdc48p Ubx2p Ufd1p Npl4p complex
   8 Ubiquitin_for_Transfer [cytoplasm] + PAS_chr2-1_0140_OG_M1_misf_G5 [endoplasmic reticulum] → 8 Ubiquitin [cytoplasm] + PAS_chr2-1_0140_OG_M1_misf_G6 [cytoplasm]

2357. PAS chr2-1 0140 OG M1 ERAD sec Dsk2p Rad23p Png1p Uba1p complex
   PAS_chr2-1_0140_OG_M1_misf_G6 [cytoplasm] → D-Mannose [endoplasmic reticulum] + PAS_chr2-1_0140_misfolding [cytoplasm]

2358. PAS_chr2-1_0140_OG_M1_COPII_common_ERGLA_Sec12p_Sar1p_Sec23p_Sec24p_Erv29p COPII formation
   PAS_chr2-1_0140_OG_M1_COP_coated [endoplasmic reticulum] → PAS_chr2-1_0140_OG_M1_COP_coated [cytoplasm]

2359. PAS_chr2-1_0140_OG_M1_COPII_common_ERGLA_Ypt1p_Uso1p_bug1p_Bet3p_Bet5p_Trs20p_Trs23p_Trs31p_Trs33p COPII fusion
   H2O [cytoplasm] + GTP [cytoplasm] + PAS_chr2-1_0140_OG_M1_COP_coated [cytoplasm] → H+ [cytoplasm] + Phosphate [cytoplasm] + GDP [cytoplasm] + PAS_chr2-1_0140_OG_M1 [Golgi]

2360. PAS chr2-1 0140 OG M1 GOG G1 mature GLER COPI formation Arf1p Gea2p Rer1p Erd2p Cop1p Sec26p Sec27p Sec21p Ret2p Sec28p Ret3p
   2 H2O [cytoplasm] + 2 GTP [cytoplasm] + PAS_chr2-1_0140_OG_M1_GOG_G1_mature [Golgi] → 2 H+ [cytoplasm] + 2 Phosphate [cytoplasm] + 2 GDP [cytoplasm] + PAS_chr2-1_0140_OG_M1_GOG_G1_mature_COPI_G1 [cytoplasm]

2361. PAS chr2-1 0140 OG M1 GOG G1 mature GLER COPI uncoating and fission Rer1p Ret2p Cop1p Sec27p Sec21p Bet1p
   PAS_chr2-1_0140_OG_M1_GOG_G1_mature_COPI_G1 [cytoplasm] → PAS_chr2-1_0140_mature [endoplasmic reticulum]

2362. PAS_chr2-1_0140_OG_M1_GOG_G1_mature_GLER3_final demand
   PAS_chr2-1_0140_mature [endoplasmic reticulum] → PAS_chr2-1_0140_folding [endoplasmic reticulum membrane]

2363. NTP1er_no_1_fwd_complex_formation
   PAS_chr2-1_0140_folding [endoplasmic reticulum membrane] → NTP1er_no_1_fwd_complex [cytoplasm]

2364. sec_BIP_NEFS_complex_formation
   PAS_chr2-1_0140_folding [endoplasmic reticulum membrane] + PAS_chr1-1_0036_folding [cytoplasm] + PAS_chr1-1_0237_folding [endoplasmic reticulum] → sec_BIP_NEFS_complex [endoplasmic reticulum]

2365. sec_acc_Kar2p_complex_formation
   PAS_chr2-1_0140_folding [endoplasmic reticulum membrane] → sec_acc_Kar2p_complex [endoplasmic reticulum]

2366. Importing PAS_chr2-1_0146 into p
   PAS_chr2-1_0146_peptide [cytoplasm] → PAS_chr2-1_0146_peptide [peroxisome]

2367. export PAS_chr2-1_0146 subunit from p
   PAS_chr2-1_0146_subunit [peroxisome] → PAS_chr2-1_0146_subunit [cytoplasm]

2368. export PAS_chr2-1_0146 subunit from p
   PAS_chr2-1_0146_subunit [peroxisome] → PAS_chr2-1_0146_subunit [cytoplasm]

2369. Importing PAS_chr2-1_0163 into n
   PAS_chr2-1_0163_peptide [cytoplasm] → PAS_chr2-1_0163_peptide [nucleus]

2370. export PAS_chr2-1_0163 subunit from n
   PAS_chr2-1_0163_subunit [nucleus] → PAS_chr2-1_0163_subunit [cytoplasm]

2371. export PAS_chr2-1_0163 subunit from n
   PAS_chr2-1_0163_subunit [nucleus] → PAS_chr2-1_0163_subunit [cytoplasm]

2372. Importing PAS_chr2-1_0166 into m
   PAS_chr2-1_0166_peptide [cytoplasm] → PAS_chr2-1_0166_peptide [mitochondrion]

2373. export PAS_chr2-1_0166 subunit from m
   PAS_chr2-1_0166_subunit [mitochondrion] → PAS_chr2-1_0166_subunit [cytoplasm]

2374. export PAS_chr2-1_0166 subunit from m
   PAS_chr2-1_0166_subunit [mitochondrion] → PAS_chr2-1_0166_subunit [cytoplasm]

2375. Importing PAS_chr2-1_0168 into m
   PAS_chr2-1_0168_peptide [cytoplasm] → PAS_chr2-1_0168_peptide [mitochondrion]

2376. export PAS_chr2-1_0168 subunit from m
   PAS_chr2-1_0168_subunit [mitochondrion] → PAS_chr2-1_0168_subunit [cytoplasm]

2377. export PAS_chr2-1_0168 subunit from m
   PAS_chr2-1_0168_subunit [mitochondrion] → PAS_chr2-1_0168_subunit [cytoplasm]

2378. Importing PAS_chr2-1_0197 into m
   PAS_chr2-1_0197_peptide [cytoplasm] → PAS_chr2-1_0197_peptide [mitochondrion]

2379. export PAS_chr2-1_0197 subunit from m
   PAS_chr2-1_0197_subunit [mitochondrion] → PAS_chr2-1_0197_subunit [cytoplasm]

2380. export PAS_chr2-1_0197 subunit from m
   PAS_chr2-1_0197_subunit [mitochondrion] → PAS_chr2-1_0197_subunit [cytoplasm]

2381. PAS_chr2-1_0199_Post_translation_PSTA_sec_BIP_NEFS_complex
   8 H2O [cytoplasm] + 8 ATP [cytoplasm] + PAS_chr2-1_0199_translocate_3 [cytoplasm] → 8 H+ [cytoplasm] + 8 Phosphate [cytoplasm] + 8 ADP [cytoplasm] + PAS_chr2-1_0199 [endoplasmic reticulum]

2382. PAS_chr2-1_0199_Signal peptidase
   H2O [cytoplasm] + PAS_chr2-1_0199_translocate_3 [cytoplasm] → PAS_chr2-1_0199 [endoplasmic reticulum] + PAS_chr2-1_0199_sp [endoplasmic reticulum]

2383. PAS_chr2-1_0199_export sp to cytosol
   PAS_chr2-1_0199_sp [endoplasmic reticulum] → PAS_chr2-1_0199_sp [cytoplasm]

2384. PAS_chr2-1_0199_ERADM_sec_Sbh1p_Sss1p_Ssh1p_Cdc48p_Ubx2p_Ufd1p_Npl4p_complex
   8 Ubiquitin_for_Transfer [cytoplasm] + PAS_chr2-1_0199_misf_G5 [endoplasmic reticulum] → 8 Ubiquitin [cytoplasm] + PAS_chr2-1_0199_misf_G6 [cytoplasm]

2385. PAS_chr2-1_0199_COPII_common_ERGLA_Sec12p_Sar1p_Sec23p_Sec24p_Erv29p COPII formation
   PAS_chr2-1_0199_COP_coated [endoplasmic reticulum] → PAS_chr2-1_0199_COP_coated [cytoplasm]

2386. PAS_chr2-1_0199_COPII_common_ERGLA_Ypt1p_Uso1p_bug1p_Bet3p_Bet5p_Trs20p_Trs23p_Trs31p_Trs33p COPII fusion
   H2O [cytoplasm] + GTP [cytoplasm] + PAS_chr2-1_0199_COP_coated [cytoplasm] → H+ [cytoplasm] + Phosphate [cytoplasm] + GDP [cytoplasm] + PAS_chr2-1_0199 [Golgi]

2387. PAS chr2-1 0199 mature GLER COPI formation Arf1p Gea2p Rer1p Erd2p Cop1p Sec26p Sec27p Sec21p Ret2p Sec28p Ret3p
   2 H2O [cytoplasm] + 2 GTP [cytoplasm] + PAS_chr2-1_0199_mature [Golgi] → 2 H+ [cytoplasm] + 2 Phosphate [cytoplasm] + 2 GDP [cytoplasm] + PAS_chr2-1_0199_mature_COPI_G1 [cytoplasm]

2388. PAS chr2-1 0199 mature GLER COPI uncoating and fission Rer1p Ret2p Cop1p Sec27p Sec21p Bet1p
   PAS_chr2-1_0199_mature_COPI_G1 [cytoplasm] → PAS_chr2-1_0199_mature [endoplasmic reticulum]

2389. PAS_chr2-1_0199_mature_GLER3_final demand
   PAS_chr2-1_0199_mature [endoplasmic reticulum] → PAS_chr2-1_0199_folding [endoplasmic reticulum membrane]

2390. FCYTB5R_no_2_fwd_complex_formation
   PAS_chr2-1_0199_folding [endoplasmic reticulum membrane] → FCYTB5R_no_2_fwd_complex [cytoplasm]

2391. PAS_chr2-1_0212_Post_translation_PSTA_sec_BIP_NEFS_complex
   20 H2O [cytoplasm] + 20 ATP [cytoplasm] + PAS_chr2-1_0212_translocate_3 [cytoplasm] → 20 H+ [cytoplasm] + 20 Phosphate [cytoplasm] + 20 ADP [cytoplasm] + PAS_chr2-1_0212 [endoplasmic reticulum]

2392. PAS_chr2-1_0212_Signal peptidase
   H2O [cytoplasm] + PAS_chr2-1_0212_translocate_3 [cytoplasm] → PAS_chr2-1_0212 [endoplasmic reticulum] + PAS_chr2-1_0212_sp [endoplasmic reticulum]

2393. PAS_chr2-1_0212_export sp to cytosol
   PAS_chr2-1_0212_sp [endoplasmic reticulum] → PAS_chr2-1_0212_sp [cytoplasm]

2394. PAS chr2-1 0212 M9 ERADM sec Sbh1p Sss1p Ssh1p Cdc48p Ubx2p Ufd1p Npl4p complex
   8 Ubiquitin_for_Transfer [cytoplasm] + PAS_chr2-1_0212_M9_misf_G5 [endoplasmic reticulum] → 8 Ubiquitin [cytoplasm] + PAS_chr2-1_0212_M9_misf_G6 [cytoplasm]

2395. PAS chr2-1 0212 M9 ERAD sec Dsk2p Rad23p Png1p Uba1p complex
   PAS_chr2-1_0212_M9_misf_G6 [cytoplasm] → 6 N-Acetyl-D-glucosamine 1-phosphate [cytoplasm] + 21 D-Mannose [endoplasmic reticulum] + PAS_chr2-1_0212_misfolding [cytoplasm]

2396. PAS_chr2-1_0212_M8_COPII_common_ERGLA_Sec12p_Sar1p_Sec23p_Sec24p_Erv29p COPII formation
   PAS_chr2-1_0212_M8_COP_coated [endoplasmic reticulum] → PAS_chr2-1_0212_M8_COP_coated [cytoplasm]

2397. PAS_chr2-1_0212_M8_COPII_common_ERGLA_Ypt1p_Uso1p_bug1p_Bet3p_Bet5p_Trs20p_Trs23p_Trs31p_Trs33p COPII fusion
   H2O [cytoplasm] + GTP [cytoplasm] + PAS_chr2-1_0212_M8_COP_coated [cytoplasm] → H+ [cytoplasm] + Phosphate [cytoplasm] + GDP [cytoplasm] + PAS_chr2-1_0212_M8 [Golgi]

2398. PAS chr2-1 0212 M8 GNG G4 mature GLER COPI formation Arf1p Gea2p Rer1p Erd2p Cop1p Sec26p Sec27p Sec21p Ret2p Sec28p Ret3p
   2 H2O [cytoplasm] + 2 GTP [cytoplasm] + PAS_chr2-1_0212_M8_GNG_G4_mature [Golgi] → 2 H+ [cytoplasm] + 2 Phosphate [cytoplasm] + 2 GDP [cytoplasm] + PAS_chr2-1_0212_M8_GNG_G4_mature_COPI_G1 [cytoplasm]

2399. PAS chr2-1 0212 M8 GNG G4 mature GLER COPI uncoating and fission Rer1p Ret2p Cop1p Sec27p Sec21p Bet1p
   PAS_chr2-1_0212_M8_GNG_G4_mature_COPI_G1 [cytoplasm] → PAS_chr2-1_0212_mature [endoplasmic reticulum]

2400. PAS_chr2-1_0212_M8_GNG_G4_mature_GLER3_final demand
   PAS_chr2-1_0212_mature [endoplasmic reticulum] → PAS_chr2-1_0212_folding [endoplasmic reticulum membrane]

2401. OPMT1_no_2_fwd_complex_formation
   PAS_chr2-1_0212_folding [endoplasmic reticulum membrane] → OPMT1_no_2_fwd_complex [cytoplasm]

2402. OPMT2_no_2_fwd_complex_formation
   PAS_chr2-1_0212_folding [endoplasmic reticulum membrane] → OPMT2_no_2_fwd_complex [cytoplasm]

2403. dolpmmer_no_1_fwd_complex_formation
   PAS_chr2-1_0212_folding [endoplasmic reticulum membrane] → dolpmmer_no_1_fwd_complex [cytoplasm]

2404. OGLYCOS_no_2_fwd_complex_formation
   PAS_chr2-1_0212_folding [endoplasmic reticulum membrane] → OGLYCOS_no_2_fwd_complex [cytoplasm]

2405. OGLYCOS_no_2_rvs_complex_formation
   PAS_chr2-1_0212_folding [endoplasmic reticulum membrane] → OGLYCOS_no_2_rvs_complex [cytoplasm]

2406. Importing PAS_chr2-1_0226 into m
   PAS_chr2-1_0226_peptide [cytoplasm] → PAS_chr2-1_0226_peptide [mitochondrion]

2407. export PAS_chr2-1_0226 subunit from m
   PAS_chr2-1_0226_subunit [mitochondrion] → PAS_chr2-1_0226_subunit [cytoplasm]

2408. export PAS_chr2-1_0226 subunit from m
   PAS_chr2-1_0226_subunit [mitochondrion] → PAS_chr2-1_0226_subunit [cytoplasm]

2409. Importing PAS_chr2-1_0230 into m
   PAS_chr2-1_0230_peptide [cytoplasm] → PAS_chr2-1_0230_peptide [mitochondrion]

2410. export PAS_chr2-1_0230 subunit from m
   PAS_chr2-1_0230_subunit [mitochondrion] → PAS_chr2-1_0230_subunit [cytoplasm]

2411. export PAS_chr2-1_0230 subunit from m
   PAS_chr2-1_0230_subunit [mitochondrion] → PAS_chr2-1_0230_subunit [cytoplasm]

2412. PAS_chr2-1_0235_Post_translation_PSTA_sec_BIP_NEFS_complex
   14 H2O [cytoplasm] + 14 ATP [cytoplasm] + PAS_chr2-1_0235_translocate_3 [cytoplasm] → 14 H+ [cytoplasm] + 14 Phosphate [cytoplasm] + 14 ADP [cytoplasm] + PAS_chr2-1_0235 [endoplasmic reticulum]

2413. PAS_chr2-1_0235_Signal peptidase
   H2O [cytoplasm] + PAS_chr2-1_0235_translocate_3 [cytoplasm] → PAS_chr2-1_0235 [endoplasmic reticulum] + PAS_chr2-1_0235_sp [endoplasmic reticulum]

2414. PAS_chr2-1_0235_export sp to cytosol
   PAS_chr2-1_0235_sp [endoplasmic reticulum] → PAS_chr2-1_0235_sp [cytoplasm]

2415. PAS_chr2-1_0235_M9_Survaliancecplx formation of misfoled protein_Yos9p_Hrd1p_Hrd3p
   8 Ubiquitin_for_Transfer [cytoplasm] + PAS_chr2-1_0235_M9_misf_G5 [endoplasmic reticulum] → 8 Ubiquitin [cytoplasm] + PAS_chr2-1_0235_M9_misf_G6 [cytoplasm]

2416. PAS chr2-1 0235 M9 ERAD sec Dsk2p Rad23p Png1p Uba1p complex
   PAS_chr2-1_0235_M9_misf_G6 [cytoplasm] → 2 N-Acetyl-D-glucosamine 1-phosphate [cytoplasm] + 7 D-Mannose [endoplasmic reticulum] + PAS_chr2-1_0235_misfolding [cytoplasm]

2417. PAS_chr2-1_0235_M8_COPII_common_ERGLA_Sec12p_Sar1p_Sec23p_Sec24p_Erv29p COPII formation
   PAS_chr2-1_0235_M8_COP_coated [endoplasmic reticulum] → PAS_chr2-1_0235_M8_COP_coated [cytoplasm]

2418. PAS_chr2-1_0235_M8_COPII_common_ERGLA_Ypt1p_Uso1p_bug1p_Bet3p_Bet5p_Trs20p_Trs23p_Trs31p_Trs33p COPII fusion
   H2O [cytoplasm] + GTP [cytoplasm] + PAS_chr2-1_0235_M8_COP_coated [cytoplasm] → H+ [cytoplasm] + Phosphate [cytoplasm] + GDP [cytoplasm] + PAS_chr2-1_0235_M8 [Golgi]

2419. PAS chr2-1 0235 M8 GNG G4 mature LDSV Arf1p Sec3p Sec5p Sec6p Sec8p Sec10p Sec15p Exo70p Exo84p Sec4p Chc1p Clc1p
   H2O [cytoplasm] + GTP [cytoplasm] + PAS_chr2-1_0235_M8_GNG_G4_mature [Golgi] → H+ [cytoplasm] + Phosphate [cytoplasm] + GDP [cytoplasm] + PAS_chr2-1_0235_folding [cell envelope]

2420. PIt2r_no_3_fwd_complex_formation
   PAS_chr2-1_0235_folding [cell envelope] → PIt2r_no_3_fwd_complex [cytoplasm]

2421. PIt2r_no_3_rvs_complex_formation
   PAS_chr2-1_0235_folding [cell envelope] → PIt2r_no_3_rvs_complex [cytoplasm]

2422. Importing PAS_chr2-1_0238 into m
   PAS_chr2-1_0238_peptide [cytoplasm] → PAS_chr2-1_0238_peptide [mitochondrion]

2423. export PAS_chr2-1_0238 subunit from m
   PAS_chr2-1_0238_subunit [mitochondrion] → PAS_chr2-1_0238_subunit [cytoplasm]

2424. export PAS_chr2-1_0238 subunit from m
   PAS_chr2-1_0238_subunit [mitochondrion] → PAS_chr2-1_0238_subunit [cytoplasm]

2425. Importing PAS_chr2-1_0242 into v
   PAS_chr2-1_0242_peptide [cytoplasm] → PAS_chr2-1_0242_peptide [vacuole]

2426. export PAS_chr2-1_0242 subunit from v
   PAS_chr2-1_0242_subunit [vacuole] → PAS_chr2-1_0242_subunit [cytoplasm]

2427. export PAS_chr2-1_0242 subunit from v
   PAS_chr2-1_0242_subunit [vacuole] → PAS_chr2-1_0242_subunit [cytoplasm]

2428. PAS_chr2-1_0256_Post_translation_PSTA_sec_BIP_NEFS_complex
   19 H2O [cytoplasm] + 19 ATP [cytoplasm] + PAS_chr2-1_0256_translocate_3 [cytoplasm] → 19 H+ [cytoplasm] + 19 Phosphate [cytoplasm] + 19 ADP [cytoplasm] + PAS_chr2-1_0256 [endoplasmic reticulum]

2429. PAS_chr2-1_0256_Signal peptidase
   H2O [cytoplasm] + PAS_chr2-1_0256_translocate_3 [cytoplasm] → PAS_chr2-1_0256 [endoplasmic reticulum] + PAS_chr2-1_0256_sp [endoplasmic reticulum]

2430. PAS_chr2-1_0256_export sp to cytosol
   PAS_chr2-1_0256_sp [endoplasmic reticulum] → PAS_chr2-1_0256_sp [cytoplasm]

2431. PAS chr2-1 0256 M9 ERADM sec Sbh1p Sss1p Ssh1p Cdc48p Ubx2p Ufd1p Npl4p complex
   8 Ubiquitin_for_Transfer [cytoplasm] + PAS_chr2-1_0256_M9_misf_G5 [endoplasmic reticulum] → 8 Ubiquitin [cytoplasm] + PAS_chr2-1_0256_M9_misf_G6 [cytoplasm]

2432. PAS chr2-1 0256 M9 ERAD sec Dsk2p Rad23p Png1p Uba1p complex
   PAS_chr2-1_0256_M9_misf_G6 [cytoplasm] → 2 N-Acetyl-D-glucosamine 1-phosphate [cytoplasm] + 7 D-Mannose [endoplasmic reticulum] + PAS_chr2-1_0256_misfolding [cytoplasm]

2433. PAS_chr2-1_0256_M8_COPII_common_ERGLA_Sec12p_Sar1p_Sec23p_Sec24p_Erv29p COPII formation
   PAS_chr2-1_0256_M8_COP_coated [endoplasmic reticulum] → PAS_chr2-1_0256_M8_COP_coated [cytoplasm]

2434. PAS_chr2-1_0256_M8_COPII_common_ERGLA_Ypt1p_Uso1p_bug1p_Bet3p_Bet5p_Trs20p_Trs23p_Trs31p_Trs33p COPII fusion
   H2O [cytoplasm] + GTP [cytoplasm] + PAS_chr2-1_0256_M8_COP_coated [cytoplasm] → H+ [cytoplasm] + Phosphate [cytoplasm] + GDP [cytoplasm] + PAS_chr2-1_0256_M8 [Golgi]

2435. PAS chr2-1 0256 M8 GNG G4 mature GLER COPI formation Arf1p Gea2p Rer1p Erd2p Cop1p Sec26p Sec27p Sec21p Ret2p Sec28p Ret3p
   2 H2O [cytoplasm] + 2 GTP [cytoplasm] + PAS_chr2-1_0256_M8_GNG_G4_mature [Golgi] → 2 H+ [cytoplasm] + 2 Phosphate [cytoplasm] + 2 GDP [cytoplasm] + PAS_chr2-1_0256_M8_GNG_G4_mature_COPI_G1 [cytoplasm]

2436. PAS chr2-1 0256 M8 GNG G4 mature GLER COPI uncoating and fission Rer1p Ret2p Cop1p Sec27p Sec21p Bet1p
   PAS_chr2-1_0256_M8_GNG_G4_mature_COPI_G1 [cytoplasm] → PAS_chr2-1_0256_mature [endoplasmic reticulum]

2437. PAS_chr2-1_0256_M8_GNG_G4_mature_GLER3_final demand
   PAS_chr2-1_0256_mature [endoplasmic reticulum] → PAS_chr2-1_0256_folding [endoplasmic reticulum membrane]

2438. OPMT1_no_1_fwd_complex_formation
   PAS_chr2-1_0256_folding [endoplasmic reticulum membrane] → OPMT1_no_1_fwd_complex [cytoplasm]

2439. OPMT2_no_1_fwd_complex_formation
   PAS_chr2-1_0256_folding [endoplasmic reticulum membrane] → OPMT2_no_1_fwd_complex [cytoplasm]

2440. dolpmmer_no_3_fwd_complex_formation
   PAS_chr2-1_0256_folding [endoplasmic reticulum membrane] → dolpmmer_no_3_fwd_complex [cytoplasm]

2441. OGLYCOS_no_1_fwd_complex_formation
   PAS_chr2-1_0256_folding [endoplasmic reticulum membrane] → OGLYCOS_no_1_fwd_complex [cytoplasm]

2442. OGLYCOS_no_1_rvs_complex_formation
   PAS_chr2-1_0256_folding [endoplasmic reticulum membrane] → OGLYCOS_no_1_rvs_complex [cytoplasm]

2443. PAS_chr2-1_0257_Post_translation_PSTA_sec_BIP_NEFS_complex
   11 H2O [cytoplasm] + 11 ATP [cytoplasm] + PAS_chr2-1_0257_translocate_3 [cytoplasm] → 11 H+ [cytoplasm] + 11 Phosphate [cytoplasm] + 11 ADP [cytoplasm] + PAS_chr2-1_0257 [endoplasmic reticulum]

2444. PAS_chr2-1_0257_Signal peptidase
   H2O [cytoplasm] + PAS_chr2-1_0257_translocate_3 [cytoplasm] → PAS_chr2-1_0257 [endoplasmic reticulum] + PAS_chr2-1_0257_sp [endoplasmic reticulum]

2445. PAS_chr2-1_0257_export sp to cytosol
   PAS_chr2-1_0257_sp [endoplasmic reticulum] → PAS_chr2-1_0257_sp [cytoplasm]

2446. PAS_chr2-1_0257_GPI_G6_OG_M1_M9_Survaliancecplx formation of misfoled protein_Yos9p_Hrd1p_Hrd3p
   8 Ubiquitin_for_Transfer [cytoplasm] + PAS_chr2-1_0257_GPI_G6_OG_M1_M9_misf_G5 [endoplasmic reticulum] → 8 Ubiquitin [cytoplasm] + PAS_chr2-1_0257_GPI_G6_OG_M1_M9_misf_G6 [cytoplasm]

2447. PAS chr2-1 0257 GPI G6 OG M1 M9 ERAD sec Dsk2p Rad23p Png1p Uba1p complex
   PAS_chr2-1_0257_GPI_G6_OG_M1_M9_misf_G6 [cytoplasm] → 2 N-Acetyl-D-glucosamine 1-phosphate [cytoplasm] + 8 D-Mannose [endoplasmic reticulum] + PAS_chr2-1_0257_misfolding [cytoplasm]

2448. PAS_chr2-1_0257_GPI_G6_OG_M1_M8_COPII_GPI_ERGLB_Sec13p_Sec31p_Sec16p_Sed4p_Sec5p_Sec17p COPII formation
   PAS_chr2-1_0257_GPI_G6_OG_M1_M8_GPI_G1_COP [endoplasmic reticulum] → PAS_chr2-1_0257_GPI_G6_OG_M1_M8_GPI_G2_COP [cytoplasm]

2449. PAS_chr2-1_0257_GPI_G6_OG_M1_M8_COPII_GPI_ERGLB_Ypt1p_Uso1p_Bet3p_Bet5p_Trs20p_Trs23p_Trs31p_Trs33p_complex COPII fusion
   H2O [cytoplasm] + GTP [cytoplasm] + PAS_chr2-1_0257_GPI_G6_OG_M1_M8_GPI_G2_COP [cytoplasm] → H+ [cytoplasm] + Phosphate [cytoplasm] + GDP [cytoplasm] + PAS_chr2-1_0257_GPI_G6_OG_M1_M8 [Golgi]

2450. PAS_chr2-1_0257_GPI_G6_OG_M1_M8_GNG_G4_GOG_G1_mature_Direct vacuol transit pathway_Apl6p_Aps3p_Apm3p_Apl5p_Vam3p_Clc1p_Chc1p_Arf1p_Swa2p_Vps1p
   4 H2O [cytoplasm] + 4 GTP [cytoplasm] + PAS_chr2-1_0257_GPI_G6_OG_M1_M8_GNG_G4_GOG_G1_mature [Golgi] → 4 H+ [cytoplasm] + 4 Phosphate [cytoplasm] + 4 GDP [cytoplasm] + PAS_chr2-1_0257_folding [vacuolar membrane]

2451. ADNt2_no_1_fwd_complex_formation
   PAS_chr2-1_0257_folding [vacuolar membrane] → ADNt2_no_1_fwd_complex [cytoplasm]

2452. CYTDt2_no_1_fwd_complex_formation
   PAS_chr2-1_0257_folding [vacuolar membrane] → CYTDt2_no_1_fwd_complex [cytoplasm]

2453. URIt2_no_1_fwd_complex_formation
   PAS_chr2-1_0257_folding [vacuolar membrane] → URIt2_no_1_fwd_complex [cytoplasm]

2454. PAS_chr2-1_0263_Post_translation_PSTA_sec_BIP_NEFS_complex
   44 H2O [cytoplasm] + 44 ATP [cytoplasm] + PAS_chr2-1_0263_translocate_3 [cytoplasm] → 44 H+ [cytoplasm] + 44 Phosphate [cytoplasm] + 44 ADP [cytoplasm] + PAS_chr2-1_0263 [endoplasmic reticulum]

2455. PAS_chr2-1_0263_Signal peptidase
   H2O [cytoplasm] + PAS_chr2-1_0263_translocate_3 [cytoplasm] → PAS_chr2-1_0263 [endoplasmic reticulum] + PAS_chr2-1_0263_sp [endoplasmic reticulum]

2456. PAS_chr2-1_0263_export sp to cytosol
   PAS_chr2-1_0263_sp [endoplasmic reticulum] → PAS_chr2-1_0263_sp [cytoplasm]

2457. PAS chr2-1 0263 M9 ERADM sec Sbh1p Sss1p Ssh1p Cdc48p Ubx2p Ufd1p Npl4p complex
   8 Ubiquitin_for_Transfer [cytoplasm] + PAS_chr2-1_0263_M9_misf_G5 [endoplasmic reticulum] → 8 Ubiquitin [cytoplasm] + PAS_chr2-1_0263_M9_misf_G6 [cytoplasm]

2458. PAS chr2-1 0263 M9 ERAD sec Dsk2p Rad23p Png1p Uba1p complex
   PAS_chr2-1_0263_M9_misf_G6 [cytoplasm] → 6 N-Acetyl-D-glucosamine 1-phosphate [cytoplasm] + 21 D-Mannose [endoplasmic reticulum] + PAS_chr2-1_0263_misfolding [cytoplasm]

2459. PAS_chr2-1_0263_M8_COPII_common_ERGLA_Sec12p_Sar1p_Sec23p_Sec24p_Erv29p COPII formation
   PAS_chr2-1_0263_M8_COP_coated [endoplasmic reticulum] → PAS_chr2-1_0263_M8_COP_coated [cytoplasm]

2460. PAS_chr2-1_0263_M8_COPII_common_ERGLA_Ypt1p_Uso1p_bug1p_Bet3p_Bet5p_Trs20p_Trs23p_Trs31p_Trs33p COPII fusion
   H2O [cytoplasm] + GTP [cytoplasm] + PAS_chr2-1_0263_M8_COP_coated [cytoplasm] → H+ [cytoplasm] + Phosphate [cytoplasm] + GDP [cytoplasm] + PAS_chr2-1_0263_M8 [Golgi]

2461. PAS chr2-1 0263 M8 GNG G4 mature GLER COPI formation Arf1p Gea2p Rer1p Erd2p Cop1p Sec26p Sec27p Sec21p Ret2p Sec28p Ret3p
   2 H2O [cytoplasm] + 2 GTP [cytoplasm] + PAS_chr2-1_0263_M8_GNG_G4_mature [Golgi] → 2 H+ [cytoplasm] + 2 Phosphate [cytoplasm] + 2 GDP [cytoplasm] + PAS_chr2-1_0263_M8_GNG_G4_mature_COPI_G1 [cytoplasm]

2462. PAS chr2-1 0263 M8 GNG G4 mature GLER COPI uncoating and fission Rer1p Ret2p Cop1p Sec27p Sec21p Bet1p
   PAS_chr2-1_0263_M8_GNG_G4_mature_COPI_G1 [cytoplasm] → PAS_chr2-1_0263_mature [endoplasmic reticulum]

2463. PAS_chr2-1_0263_M8_GNG_G4_mature_GLER3_final demand
   PAS_chr2-1_0263_mature [endoplasmic reticulum] → PAS_chr2-1_0263_folding [endoplasmic reticulum membrane]

2464. 13GS_no_3_fwd_complex_formation
   PAS_chr3_0602_folding [endoplasmic reticulum membrane] + PAS_chr2-1_0263_folding [endoplasmic reticulum membrane] → 13GS_no_3_fwd_complex [cytoplasm]

2465. PAS_chr2-1_0279_Post_translation_PSTA_sec_BIP_NEFS_complex
   14 H2O [cytoplasm] + 14 ATP [cytoplasm] + PAS_chr2-1_0279_translocate_3 [cytoplasm] → 14 H+ [cytoplasm] + 14 Phosphate [cytoplasm] + 14 ADP [cytoplasm] + PAS_chr2-1_0279 [endoplasmic reticulum]

2466. PAS_chr2-1_0279_Signal peptidase
   H2O [cytoplasm] + PAS_chr2-1_0279_translocate_3 [cytoplasm] → PAS_chr2-1_0279 [endoplasmic reticulum] + PAS_chr2-1_0279_sp [endoplasmic reticulum]

2467. PAS_chr2-1_0279_export sp to cytosol
   PAS_chr2-1_0279_sp [endoplasmic reticulum] → PAS_chr2-1_0279_sp [cytoplasm]

2468. PAS_chr2-1_0279_ERADM_sec_Sbh1p_Sss1p_Ssh1p_Cdc48p_Ubx2p_Ufd1p_Npl4p_complex
   8 Ubiquitin_for_Transfer [cytoplasm] + PAS_chr2-1_0279_misf_G5 [endoplasmic reticulum] → 8 Ubiquitin [cytoplasm] + PAS_chr2-1_0279_misf_G6 [cytoplasm]

2469. PAS_chr2-1_0279_COPII_common_ERGLA_Sec12p_Sar1p_Sec23p_Sec24p_Erv29p COPII formation
   PAS_chr2-1_0279_COP_coated [endoplasmic reticulum] → PAS_chr2-1_0279_COP_coated [cytoplasm]

2470. PAS_chr2-1_0279_COPII_common_ERGLA_Ypt1p_Uso1p_bug1p_Bet3p_Bet5p_Trs20p_Trs23p_Trs31p_Trs33p COPII fusion
   H2O [cytoplasm] + GTP [cytoplasm] + PAS_chr2-1_0279_COP_coated [cytoplasm] → H+ [cytoplasm] + Phosphate [cytoplasm] + GDP [cytoplasm] + PAS_chr2-1_0279 [Golgi]

2471. PAS chr2-1 0279 mature GLER COPI formation Arf1p Gea2p Rer1p Erd2p Cop1p Sec26p Sec27p Sec21p Ret2p Sec28p Ret3p
   2 H2O [cytoplasm] + 2 GTP [cytoplasm] + PAS_chr2-1_0279_mature [Golgi] → 2 H+ [cytoplasm] + 2 Phosphate [cytoplasm] + 2 GDP [cytoplasm] + PAS_chr2-1_0279_mature_COPI_G1 [cytoplasm]

2472. PAS chr2-1 0279 mature GLER COPI uncoating and fission Rer1p Ret2p Cop1p Sec27p Sec21p Bet1p
   PAS_chr2-1_0279_mature_COPI_G1 [cytoplasm] → PAS_chr2-1_0279_mature [endoplasmic reticulum]

2473. PAS_chr2-1_0279_mature_GLER3_final demand
   PAS_chr2-1_0279_mature [endoplasmic reticulum] → PAS_chr2-1_0279_folding [endoplasmic reticulum membrane]

2474. DAGL_PP_no_1_fwd_complex_formation
   PAS_chr2-1_0279_folding [endoplasmic reticulum membrane] → DAGL_PP_no_1_fwd_complex [cytoplasm]

2475. MAGL_PP_no_1_fwd_complex_formation
   PAS_chr2-1_0279_folding [endoplasmic reticulum membrane] → MAGL_PP_no_1_fwd_complex [cytoplasm]

2476. AGL_PP_no_1_fwd_complex_formation
   PAS_chr2-1_0279_folding [endoplasmic reticulum membrane] → AGL_PP_no_1_fwd_complex [cytoplasm]

2477. PAL_PP_no_1_fwd_complex_formation
   PAS_chr2-1_0279_folding [endoplasmic reticulum membrane] → PAL_PP_no_1_fwd_complex [cytoplasm]

2478. TAGL_PP_no_5_fwd_complex_formation
   PAS_chr2-1_0279_folding [endoplasmic reticulum membrane] → TAGL_PP_no_5_fwd_complex [cytoplasm]

2479. PAS_chr2-1_0280_Post_translation_PSTA_sec_BIP_NEFS_complex
   37 H2O [cytoplasm] + 37 ATP [cytoplasm] + PAS_chr2-1_0280_translocate_3 [cytoplasm] → 37 H+ [cytoplasm] + 37 Phosphate [cytoplasm] + 37 ADP [cytoplasm] + PAS_chr2-1_0280 [endoplasmic reticulum]

2480. PAS_chr2-1_0280_Signal peptidase
   H2O [cytoplasm] + PAS_chr2-1_0280_translocate_3 [cytoplasm] → PAS_chr2-1_0280 [endoplasmic reticulum] + PAS_chr2-1_0280_sp [endoplasmic reticulum]

2481. PAS_chr2-1_0280_export sp to cytosol
   PAS_chr2-1_0280_sp [endoplasmic reticulum] → PAS_chr2-1_0280_sp [cytoplasm]

2482. PAS_chr2-1_0280_OG_M1_M9_Survaliancecplx formation of misfoled protein_Yos9p_Hrd1p_Hrd3p
   8 Ubiquitin_for_Transfer [cytoplasm] + PAS_chr2-1_0280_OG_M1_M9_misf_G5 [endoplasmic reticulum] → 8 Ubiquitin [cytoplasm] + PAS_chr2-1_0280_OG_M1_M9_misf_G6 [cytoplasm]

2483. PAS chr2-1 0280 OG M1 M9 ERAD sec Dsk2p Rad23p Png1p Uba1p complex
   PAS_chr2-1_0280_OG_M1_M9_misf_G6 [cytoplasm] → 4 N-Acetyl-D-glucosamine 1-phosphate [cytoplasm] + 15 D-Mannose [endoplasmic reticulum] + PAS_chr2-1_0280_misfolding [cytoplasm]

2484. PAS_chr2-1_0280_OG_M1_M8_COPII_common_ERGLA_Sec12p_Sar1p_Sec23p_Sec24p_Erv29p COPII formation
   PAS_chr2-1_0280_OG_M1_M8_COP_coated [endoplasmic reticulum] → PAS_chr2-1_0280_OG_M1_M8_COP_coated [cytoplasm]

2485. PAS_chr2-1_0280_OG_M1_M8_COPII_common_ERGLA_Ypt1p_Uso1p_bug1p_Bet3p_Bet5p_Trs20p_Trs23p_Trs31p_Trs33p COPII fusion
   H2O [cytoplasm] + GTP [cytoplasm] + PAS_chr2-1_0280_OG_M1_M8_COP_coated [cytoplasm] → H+ [cytoplasm] + Phosphate [cytoplasm] + GDP [cytoplasm] + PAS_chr2-1_0280_OG_M1_M8 [Golgi]

2486. PAS chr2-1 0280 OG M1 M8 GNG G4 GOG G1 mature LDSV Arf1p Sec3p Sec5p Sec6p Sec8p Sec10p Sec15p Exo70p Exo84p Sec4p Chc1p Clc1p
   H2O [cytoplasm] + GTP [cytoplasm] + PAS_chr2-1_0280_OG_M1_M8_GNG_G4_GOG_G1_mature [Golgi] → H+ [cytoplasm] + Phosphate [cytoplasm] + GDP [cytoplasm] + PAS_chr2-1_0280_folding [cell envelope]

2487. EPISTt_no_1_fwd_complex_formation
   PAS_chr2-1_0280_folding [cell envelope] → EPISTt_no_1_fwd_complex [cytoplasm]

2488. EPISTt_no_1_rvs_complex_formation
   PAS_chr2-1_0280_folding [cell envelope] → EPISTt_no_1_rvs_complex [cytoplasm]

2489. ERGSTt_no_1_fwd_complex_formation
   PAS_chr2-1_0280_folding [cell envelope] → ERGSTt_no_1_fwd_complex [cytoplasm]

2490. ERGSTt_no_1_rvs_complex_formation
   PAS_chr2-1_0280_folding [cell envelope] → ERGSTt_no_1_rvs_complex [cytoplasm]

2491. ZYMSTt_no_1_fwd_complex_formation
   PAS_chr2-1_0280_folding [cell envelope] → ZYMSTt_no_1_fwd_complex [cytoplasm]

2492. ZYMSTt_no_1_rvs_complex_formation
   PAS_chr2-1_0280_folding [cell envelope] → ZYMSTt_no_1_rvs_complex [cytoplasm]

2493. FECOSTt_no_1_fwd_complex_formation
   PAS_chr2-1_0280_folding [cell envelope] → FECOSTt_no_1_fwd_complex [cytoplasm]

2494. FECOSTt_no_1_rvs_complex_formation
   PAS_chr2-1_0280_folding [cell envelope] → FECOSTt_no_1_rvs_complex [cytoplasm]

2495. LANOSTt_no_1_fwd_complex_formation
   PAS_chr2-1_0280_folding [cell envelope] → LANOSTt_no_1_fwd_complex [cytoplasm]

2496. LANOSTt_no_1_rvs_complex_formation
   PAS_chr2-1_0280_folding [cell envelope] → LANOSTt_no_1_rvs_complex [cytoplasm]

2497. PAS_chr2-1_0303_Post_translation_PSTA_sec_BIP_NEFS_complex
   11 H2O [cytoplasm] + 11 ATP [cytoplasm] + PAS_chr2-1_0303_translocate_3 [cytoplasm] → 11 H+ [cytoplasm] + 11 Phosphate [cytoplasm] + 11 ADP [cytoplasm] + PAS_chr2-1_0303 [endoplasmic reticulum]

2498. PAS_chr2-1_0303_Signal peptidase
   H2O [cytoplasm] + PAS_chr2-1_0303_translocate_3 [cytoplasm] → PAS_chr2-1_0303 [endoplasmic reticulum] + PAS_chr2-1_0303_sp [endoplasmic reticulum]

2499. PAS_chr2-1_0303_export sp to cytosol
   PAS_chr2-1_0303_sp [endoplasmic reticulum] → PAS_chr2-1_0303_sp [cytoplasm]

2500. PAS_chr2-1_0303_ERADM_sec_Sbh1p_Sss1p_Ssh1p_Cdc48p_Ubx2p_Ufd1p_Npl4p_complex
   8 Ubiquitin_for_Transfer [cytoplasm] + PAS_chr2-1_0303_misf_G5 [endoplasmic reticulum] → 8 Ubiquitin [cytoplasm] + PAS_chr2-1_0303_misf_G6 [cytoplasm]

2501. PAS_chr2-1_0303_COPII_common_ERGLA_Sec12p_Sar1p_Sec23p_Sec24p_Erv29p COPII formation
   PAS_chr2-1_0303_COP_coated [endoplasmic reticulum] → PAS_chr2-1_0303_COP_coated [cytoplasm]

2502. PAS_chr2-1_0303_COPII_common_ERGLA_Ypt1p_Uso1p_bug1p_Bet3p_Bet5p_Trs20p_Trs23p_Trs31p_Trs33p COPII fusion
   H2O [cytoplasm] + GTP [cytoplasm] + PAS_chr2-1_0303_COP_coated [cytoplasm] → H+ [cytoplasm] + Phosphate [cytoplasm] + GDP [cytoplasm] + PAS_chr2-1_0303 [Golgi]

2503. PAS chr2-1 0303 mature GLER COPI formation Arf1p Gea2p Rer1p Erd2p Cop1p Sec26p Sec27p Sec21p Ret2p Sec28p Ret3p
   2 H2O [cytoplasm] + 2 GTP [cytoplasm] + PAS_chr2-1_0303_mature [Golgi] → 2 H+ [cytoplasm] + 2 Phosphate [cytoplasm] + 2 GDP [cytoplasm] + PAS_chr2-1_0303_mature_COPI_G1 [cytoplasm]

2504. PAS chr2-1 0303 mature GLER COPI uncoating and fission Rer1p Ret2p Cop1p Sec27p Sec21p Bet1p
   PAS_chr2-1_0303_mature_COPI_G1 [cytoplasm] → PAS_chr2-1_0303_mature [endoplasmic reticulum]

2505. PAS_chr2-1_0303_mature_GLER3_final demand
   PAS_chr2-1_0303_mature [endoplasmic reticulum] → PAS_chr2-1_0303_folding [endoplasmic reticulum membrane]

2506. PIACGT_no_1_fwd_complex_formation
   PAS_chr2-1_0303_folding [endoplasmic reticulum membrane] → PIACGT_no_1_fwd_complex [cytoplasm]

2507. PIACGT_no_1_rvs_complex_formation
   PAS_chr2-1_0303_folding [endoplasmic reticulum membrane] → PIACGT_no_1_rvs_complex [cytoplasm]

2508. PAS_chr2-1_0307_Post_translation_PSTA_sec_BIP_NEFS_complex
   20 H2O [cytoplasm] + 20 ATP [cytoplasm] + PAS_chr2-1_0307_translocate_3 [cytoplasm] → 20 H+ [cytoplasm] + 20 Phosphate [cytoplasm] + 20 ADP [cytoplasm] + PAS_chr2-1_0307 [endoplasmic reticulum]

2509. PAS_chr2-1_0307_Signal peptidase
   H2O [cytoplasm] + PAS_chr2-1_0307_translocate_3 [cytoplasm] → PAS_chr2-1_0307 [endoplasmic reticulum] + PAS_chr2-1_0307_sp [endoplasmic reticulum]

2510. PAS_chr2-1_0307_export sp to cytosol
   PAS_chr2-1_0307_sp [endoplasmic reticulum] → PAS_chr2-1_0307_sp [cytoplasm]

2511. PAS_chr2-1_0307_M9_Survaliancecplx formation of misfoled protein_Yos9p_Hrd1p_Hrd3p
   8 Ubiquitin_for_Transfer [cytoplasm] + PAS_chr2-1_0307_M9_misf_G5 [endoplasmic reticulum] → 8 Ubiquitin [cytoplasm] + PAS_chr2-1_0307_M9_misf_G6 [cytoplasm]

2512. PAS chr2-1 0307 M9 ERAD sec Dsk2p Rad23p Png1p Uba1p complex
   PAS_chr2-1_0307_M9_misf_G6 [cytoplasm] → 10 N-Acetyl-D-glucosamine 1-phosphate [cytoplasm] + 35 D-Mannose [endoplasmic reticulum] + PAS_chr2-1_0307_misfolding [cytoplasm]

2513. PAS_chr2-1_0307_M8_COPII_common_ERGLA_Sec12p_Sar1p_Sec23p_Sec24p_Erv29p COPII formation
   PAS_chr2-1_0307_M8_COP_coated [endoplasmic reticulum] → PAS_chr2-1_0307_M8_COP_coated [cytoplasm]

2514. PAS_chr2-1_0307_M8_COPII_common_ERGLA_Ypt1p_Uso1p_Bet3p_Bet5p_Trs20p_Trs23p_Trs31p_Trs33p COPII fusion
   H2O [cytoplasm] + GTP [cytoplasm] + PAS_chr2-1_0307_M8_COP_coated [cytoplasm] → H+ [cytoplasm] + Phosphate [cytoplasm] + GDP [cytoplasm] + PAS_chr2-1_0307_M8 [Golgi]

2515. PAS chr2-1 0307 M8 GNG G4 mature HDSVI Arf1p Pep12p Swa2p Chc1p Clc1p Apl4p Apl2p Apm1p Aps1p
   H2O [cytoplasm] + GTP [cytoplasm] + PAS_chr2-1_0307_M8_GNG_G4_mature [Golgi] → H+ [cytoplasm] + Phosphate [cytoplasm] + GDP [cytoplasm] + PAS_chr2-1_0307_M8_GNG_G4_mature [cell envelope]

2516. PAS chr2-1 0307 M8 GNG G4 mature HDSVII Vps1p Chc1p Clc1p
   H2O [cytoplasm] + GTP [cytoplasm] + PAS_chr2-1_0307_M8_GNG_G4_mature [cell envelope] → H+ [cytoplasm] + Phosphate [cytoplasm] + GDP [cytoplasm] + PAS_chr2-1_0307_folding [extracellular]

2517. MAOX_no_1_fwd_complex_formation
   PAS_chr2-1_0307_folding [extracellular] → MAOX_no_1_fwd_complex [cytoplasm]

2518. 13DAMPPO_no_1_fwd_complex_formation
   PAS_chr2-1_0307_folding [extracellular] → 13DAMPPO_no_1_fwd_complex [cytoplasm]

2519. PAOX_no_1_fwd_complex_formation
   PAS_chr2-1_0307_folding [extracellular] → PAOX_no_1_fwd_complex [cytoplasm]

2520. Importing PAS_chr2-1_0344 into m
   PAS_chr2-1_0344_peptide [cytoplasm] → PAS_chr2-1_0344_peptide [mitochondrion]

2521. export PAS_chr2-1_0344 subunit from m
   PAS_chr2-1_0344_subunit [mitochondrion] → PAS_chr2-1_0344_subunit [cytoplasm]

2522. export PAS_chr2-1_0344 subunit from m
   PAS_chr2-1_0344_subunit [mitochondrion] → PAS_chr2-1_0344_subunit [cytoplasm]

2523. Importing PAS_chr2-1_0351 into vm
   PAS_chr2-1_0351_peptide [cytoplasm] → PAS_chr2-1_0351_peptide [vacuolar membrane]

2524. export PAS_chr2-1_0351 subunit from vm
   PAS_chr2-1_0351_subunit [vacuolar membrane] → PAS_chr2-1_0351_subunit [cytoplasm]

2525. export PAS_chr2-1_0351 subunit from vm
   PAS_chr2-1_0351_subunit [vacuolar membrane] → PAS_chr2-1_0351_subunit [cytoplasm]

2526. Importing PAS_chr2-1_0359 into m
   PAS_chr2-1_0359_peptide [cytoplasm] → PAS_chr2-1_0359_peptide [mitochondrion]

2527. export PAS_chr2-1_0359 subunit from m
   PAS_chr2-1_0359_subunit [mitochondrion] → PAS_chr2-1_0359_subunit [cytoplasm]

2528. export PAS_chr2-1_0359 subunit from m
   PAS_chr2-1_0359_subunit [mitochondrion] → PAS_chr2-1_0359_subunit [cytoplasm]

2529. Importing PAS_chr2-1_0363 into m
   PAS_chr2-1_0363_peptide [cytoplasm] → PAS_chr2-1_0363_peptide [mitochondrion]

2530. export PAS_chr2-1_0363 subunit from m
   PAS_chr2-1_0363_subunit [mitochondrion] → PAS_chr2-1_0363_subunit [cytoplasm]

2531. export PAS_chr2-1_0363 subunit from m
   PAS_chr2-1_0363_subunit [mitochondrion] → PAS_chr2-1_0363_subunit [cytoplasm]

2532. Importing PAS_chr2-1_0383 into m
   PAS_chr2-1_0383_peptide [cytoplasm] → PAS_chr2-1_0383_peptide [mitochondrion]

2533. export PAS_chr2-1_0383 subunit from m
   PAS_chr2-1_0383_subunit [mitochondrion] → PAS_chr2-1_0383_subunit [cytoplasm]

2534. export PAS_chr2-1_0383 subunit from m
   PAS_chr2-1_0383_subunit [mitochondrion] → PAS_chr2-1_0383_subunit [cytoplasm]

2535. Importing PAS_chr2-1_0395 into n
   PAS_chr2-1_0395_peptide [cytoplasm] → PAS_chr2-1_0395_peptide [nucleus]

2536. export PAS_chr2-1_0395 subunit from n
   PAS_chr2-1_0395_subunit [nucleus] → PAS_chr2-1_0395_subunit [cytoplasm]

2537. export PAS_chr2-1_0395 subunit from n
   PAS_chr2-1_0395_subunit [nucleus] → PAS_chr2-1_0395_subunit [cytoplasm]

2538. Importing PAS_chr2-1_0396 into m
   PAS_chr2-1_0396_peptide [cytoplasm] → PAS_chr2-1_0396_peptide [mitochondrion]

2539. export PAS_chr2-1_0396 subunit from m
   PAS_chr2-1_0396_subunit [mitochondrion] → PAS_chr2-1_0396_subunit [cytoplasm]

2540. export PAS_chr2-1_0396 subunit from m
   PAS_chr2-1_0396_subunit [mitochondrion] → PAS_chr2-1_0396_subunit [cytoplasm]

2541. Importing PAS_chr2-1_0400 into m
   PAS_chr2-1_0400_peptide [cytoplasm] → PAS_chr2-1_0400_peptide [mitochondrion]

2542. export PAS_chr2-1_0400 subunit from m
   PAS_chr2-1_0400_subunit [mitochondrion] → PAS_chr2-1_0400_subunit [cytoplasm]

2543. export PAS_chr2-1_0400 subunit from m
   PAS_chr2-1_0400_subunit [mitochondrion] → PAS_chr2-1_0400_subunit [cytoplasm]

2544. PAS_chr2-1_0409_Post_translation_PSTA_sec_BIP_NEFS_complex
   10 H2O [cytoplasm] + 10 ATP [cytoplasm] + PAS_chr2-1_0409_translocate_3 [cytoplasm] → 10 H+ [cytoplasm] + 10 Phosphate [cytoplasm] + 10 ADP [cytoplasm] + PAS_chr2-1_0409 [endoplasmic reticulum]

2545. PAS_chr2-1_0409_Signal peptidase
   H2O [cytoplasm] + PAS_chr2-1_0409_translocate_3 [cytoplasm] → PAS_chr2-1_0409 [endoplasmic reticulum] + PAS_chr2-1_0409_sp [endoplasmic reticulum]

2546. PAS_chr2-1_0409_export sp to cytosol
   PAS_chr2-1_0409_sp [endoplasmic reticulum] → PAS_chr2-1_0409_sp [cytoplasm]

2547. PAS_chr2-1_0409_ERADM_sec_Sbh1p_Sss1p_Ssh1p_Cdc48p_Ubx2p_Ufd1p_Npl4p_complex
   8 Ubiquitin_for_Transfer [cytoplasm] + PAS_chr2-1_0409_misf_G5 [endoplasmic reticulum] → 8 Ubiquitin [cytoplasm] + PAS_chr2-1_0409_misf_G6 [cytoplasm]

2548. PAS_chr2-1_0409_COPII_common_ERGLA_Sec12p_Sar1p_Sec23p_Sec24p_Erv29p COPII formation
   PAS_chr2-1_0409_COP_coated [endoplasmic reticulum] → PAS_chr2-1_0409_COP_coated [cytoplasm]

2549. PAS_chr2-1_0409_COPII_common_ERGLA_Ypt1p_Uso1p_bug1p_Bet3p_Bet5p_Trs20p_Trs23p_Trs31p_Trs33p COPII fusion
   H2O [cytoplasm] + GTP [cytoplasm] + PAS_chr2-1_0409_COP_coated [cytoplasm] → H+ [cytoplasm] + Phosphate [cytoplasm] + GDP [cytoplasm] + PAS_chr2-1_0409 [Golgi]

2550. PAS chr2-1 0409 mature GLER COPI formation Arf1p Gea2p Rer1p Erd2p Cop1p Sec26p Sec27p Sec21p Ret2p Sec28p Ret3p
   2 H2O [cytoplasm] + 2 GTP [cytoplasm] + PAS_chr2-1_0409_mature [Golgi] → 2 H+ [cytoplasm] + 2 Phosphate [cytoplasm] + 2 GDP [cytoplasm] + PAS_chr2-1_0409_mature_COPI_G1 [cytoplasm]

2551. PAS chr2-1 0409 mature GLER COPI uncoating and fission Rer1p Ret2p Cop1p Sec27p Sec21p Bet1p
   PAS_chr2-1_0409_mature_COPI_G1 [cytoplasm] → PAS_chr2-1_0409_mature [endoplasmic reticulum]

2552. PAS_chr2-1_0409_mature_GLER3_final demand
   PAS_chr2-1_0409_mature [endoplasmic reticulum] → PAS_chr2-1_0409_folding [endoplasmic reticulum membrane]

2553. EPISTESTH_Ppe_no_1_fwd_complex_formation
   PAS_chr2-1_0409_folding [endoplasmic reticulum membrane] → EPISTESTH_Ppe_no_1_fwd_complex [cytoplasm]

2554. ERGSTESTH_Ppe_no_1_fwd_complex_formation
   PAS_chr2-1_0409_folding [endoplasmic reticulum membrane] → ERGSTESTH_Ppe_no_1_fwd_complex [cytoplasm]

2555. FECOSTESTH_Ppe_no_1_fwd_complex_formation
   PAS_chr2-1_0409_folding [endoplasmic reticulum membrane] → FECOSTESTH_Ppe_no_1_fwd_complex [cytoplasm]

2556. LANOSTESTH_Ppe_no_1_fwd_complex_formation
   PAS_chr2-1_0409_folding [endoplasmic reticulum membrane] → LANOSTESTH_Ppe_no_1_fwd_complex [cytoplasm]

2557. ZYMSTESTH_Ppe_no_1_fwd_complex_formation
   PAS_chr2-1_0409_folding [endoplasmic reticulum membrane] → ZYMSTESTH_Ppe_no_1_fwd_complex [cytoplasm]

2558. ZYMSTESTH_PP_no_2_fwd_complex_formation
   PAS_chr2-1_0409_folding [endoplasmic reticulum membrane] → ZYMSTESTH_PP_no_2_fwd_complex [cytoplasm]

2559. EPISTESTH_PP_no_2_fwd_complex_formation
   PAS_chr2-1_0409_folding [endoplasmic reticulum membrane] → EPISTESTH_PP_no_2_fwd_complex [cytoplasm]

2560. ERGSTESTH_PP_no_2_fwd_complex_formation
   PAS_chr2-1_0409_folding [endoplasmic reticulum membrane] → ERGSTESTH_PP_no_2_fwd_complex [cytoplasm]

2561. FECOSTESTH_PP_no_2_fwd_complex_formation
   PAS_chr2-1_0409_folding [endoplasmic reticulum membrane] → FECOSTESTH_PP_no_2_fwd_complex [cytoplasm]

2562. LANOSTESTH_PP_no_2_fwd_complex_formation
   PAS_chr2-1_0409_folding [endoplasmic reticulum membrane] → LANOSTESTH_PP_no_2_fwd_complex [cytoplasm]

2563. PAS_chr2-1_0419_Post_translation_PSTA_sec_BIP_NEFS_complex
   9 H2O [cytoplasm] + 9 ATP [cytoplasm] + PAS_chr2-1_0419_translocate_3 [cytoplasm] → 9 H+ [cytoplasm] + 9 Phosphate [cytoplasm] + 9 ADP [cytoplasm] + PAS_chr2-1_0419 [endoplasmic reticulum]

Subsystem: Transport